Amino sugar and nucleotide sugar metabolism in Neisseria meningitidis serogroup B / serotype 15 (strain H44/76)
Subsystem of Path2Models BMID000000142362, a genome-scale metabolic model of Neisseria meningitidis serogroup B / serotype 15 (strain H44/76). It holds 19 reactions and 13 genes.
The model assigns no subsystems; reactions are grouped by the KEGG pathway of their KEGG reaction, so a group may be only a fragment of its pathway. Arrows are two-way because the pipeline did not curate directions.

1. UTP:alpha-D-glucose-1-phosphate uridylyltransferase, EC 2.7.7.9
   H(+) + diphosphate(3-) + UDP-D-glucose(2-) ⇌ H(+) + UTP (3-) + alpha-D-glucose 1-phosphate(2-)  (intracellular)
   Genes: NMBH4476_1552

2. alpha-D-Glucose 1-phosphate 1,6-phosphomutase, EC 5.4.2.10, 5.4.2.2, 5.4.2.5, 5.4.2.6, 5.4.2.8
   alpha-D-glucose 6-phosphate(2-) ⇌ alpha-D-glucose 1-phosphate(2-)  (intracellular)
   Genes: NMBH4476_1394

3. UTP:N-acetyl-alpha-D-glucosamine-1-phosphate uridylyltransferase, EC 2.7.7.23
   H(+) + diphosphate(3-) + UDP-N-acetyl-alpha-D-glucosamine(2-) ⇌ H(+) + UTP (3-) + N-acetyl-alpha-D-glucosamine 1-phosphate(2-)  (intracellular)
   Genes: NMBH4476_0038

4. Acetyl-CoA:D-glucosamine-1-phosphate N-acetyltransferase, EC 2.3.1.157
   H(+) + CoA + N-acetyl-alpha-D-glucosamine 1-phosphate(2-) ⇌ acetyl-CoA(4-) + alpha-D-glucosamine 1-phosphate(1-)  (intracellular)
   Genes: NMBH4476_0038

5. D-Glucosamine 1-phosphate 1,6-phosphomutase, EC 5.4.2.10, 5.4.2.2
   alpha-D-glucosamine 1-phosphate(1-) ⇌ 2-ammonio-2-deoxy-D-glucopyranose 6-phosphate(1-)  (intracellular)
   Genes: NMBH4476_0531

6. L-glutamine:D-fructose-6-phosphate isomerase (deaminating), EC 2.6.1.16
   L-glutamine zwitterion + beta-D-fructofuranose 6-phosphate(2-) ⇌ 2-ammonio-2-deoxy-D-glucopyranose 6-phosphate(1-) + L-glutamate  (intracellular)
   Genes: NMBH4476_0031

7. D-glucosamine-6-phosphate aminohydrolase (ketol isomerizing), EC 3.5.99.6
   H2O + 2-ammonio-2-deoxy-D-glucopyranose 6-phosphate(1-) ⇌ NH4(+) + beta-D-fructofuranose 6-phosphate(2-)  (intracellular)
   Genes: NMBH4476_0031

8. alpha-D-Glucose 6-phosphate ketol-isomerase, EC 5.3.1.9
   beta-D-fructofuranose 6-phosphate(2-) ⇌ alpha-D-glucose 6-phosphate(2-)  (intracellular)
   Genes: NMBH4476_0329 or NMBH4476_0830

9. ATP:alpha-D-glucose 6-phosphotransferase, EC 2.7.1.1, 2.7.1.2
   H(+) + alpha-D-glucose 6-phosphate(2-) + ADP ⇌ ATP + alpha-D-glucose  (intracellular)
   Genes: NMBH4476_0828

10. Polyphosphate:D-glucose 6-phosphotransferase, EC 2.7.1.63
   an oligophosphate + alpha-D-glucose ⇌ an oligophosphate + alpha-D-glucose 6-phosphate(2-)  (intracellular)
   Genes: NMBH4476_0828

11. D-mannose 6-phosphate 1,6-phosphomutase, EC 5.4.2.8
   alpha-D-mannose 1-phosphate(2-) ⇌ D-mannopyranose 6-phosphate(2-)  (intracellular)
   Genes: NMBH4476_1394

12. CTP:N-acetylneuraminate cytidylyltransferase, EC 2.7.7.43
   H(+) + diphosphate(3-) + CMP-N-acetyl-beta-neuraminate ⇌ N-acetylneuraminate + CTP(3-)  (intracellular)
   Genes: NMBH4476_0069

13. phosphoenolpyruvate:N-acetyl-D-mannosamine C-(1-carboxyvinyl)transferase (phosphate-hydrolysing, 2-carboxy-2-oxoethyl-forming), EC 2.5.1.56, 4.1.3.19
   H2O + N-acetyl-alpha-D-mannosamine + phosphoenolpyruvate ⇌ N-acetylneuraminate + phosphate  (intracellular)
   Genes: NMBH4476_0068

14. CTP:N-glycoloylneuraminate cytidylyltransferase, EC 2.7.7.43
   H(+) + diphosphate(3-) + CMP-N-glycoloyl-beta-neuraminate(2-) ⇌ N-glycoloylneuraminate + CTP(3-)  (intracellular)
   Genes: NMBH4476_0069

15. Phosphoenolpyruvate:UDP-N-acetyl-D-glucosamine 1-carboxyvinyl-transferase, EC 2.5.1.7
   UDP-N-acetyl-alpha-D-glucosamine(2-) + phosphoenolpyruvate ⇌ UDP-N-acetyl-3-O-(1-carboxylatovinyl)-alpha-D-glucosamine + phosphate  (intracellular)
   Genes: NMBH4476_0011

16. UDP-N-acetylmuramate:NADP+ oxidoreductase, EC 1.1.1.158
   H(+) + NADH(2-) + UDP-N-acetyl-3-O-(1-carboxylatovinyl)-alpha-D-glucosamine ⇌ UDP-N-acetyl-alpha-D-muramate + NAD(+)  (intracellular)
   Genes: NMBH4476_1374

17. UDP-N-acetylmuramate:NADP+ oxidoreductase, EC 1.1.1.158
   H(+) + UDP-N-acetyl-3-O-(1-carboxylatovinyl)-alpha-D-glucosamine + NADPH ⇌ NADP(+) + UDP-N-acetyl-alpha-D-muramate  (intracellular)
   Genes: NMBH4476_1374

18. chitobiose N-acetylglucosaminohydrolase, EC 3.2.1.52
   N,N'-diacetylchitobiose + H2O ⇌ 2 N-acetyl-D-glucosamine  (intracellular)
   Genes: NMBH4476_1660

19. phosphoenolpyruvate:N-acetyl-D-mannosamine-6-phosphate C-(1-carboxyvinyl)transferase (phosphate-hydrolysing, 2-carboxy-2-oxoethyl-forming), EC 2.5.1.56, 2.5.1.57
   N-acetyl-D-mannosamine-6-phosphate + H2O + phosphoenolpyruvate ⇌ N-acetylneuraminate-9-phosphate + phosphate  (intracellular)
   Genes: NMBH4476_0068